A KEGG organism pathway
Organism: Herbaspirillum sp. DW155 (Prokaryotes > Bacteria > Betaproteobacteria > Herbaspirillum)
The steps and any description are KEGG's general ones. This genome's genes are matched to them by orthology.

Reaction sequence 1
Step 1: ADP => dADP. dADP + Thioredoxin disulfide + H2O <=> Thioredoxin + ADP (R02017, EC 1.17.4.1). Catalysed by ribonucleoside-diphosphate reductase alpha chain: HBDW_03590; ribonucleoside-diphosphate reductase beta chain: HBDW_03600.
Step 2: dADP <=> dATP. ATP + dADP <=> ADP + dATP (R01137, EC 2.7.4.6). Catalysed by nucleoside-diphosphate kinase: ndk (HBDW_30740).
Step 3: New starting compound: GDP => dGDP. dGDP + Thioredoxin disulfide + H2O <=> GDP + Thioredoxin (R02019, EC 1.17.4.1). Catalysed by ribonucleoside-diphosphate reductase alpha chain: HBDW_03590; ribonucleoside-diphosphate reductase beta chain: HBDW_03600.
Step 4: dGDP <=> dGTP. ATP + dGDP <=> ADP + dGTP (R01857, EC 2.7.4.6). Catalysed by nucleoside-diphosphate kinase: ndk.
Step 5: New starting compound: CDP => dCDP. dCDP + Thioredoxin disulfide + H2O <=> Thioredoxin + CDP (R02024, EC 1.17.4.1). Catalysed by ribonucleoside-diphosphate reductase alpha chain: HBDW_03590; ribonucleoside-diphosphate reductase beta chain: HBDW_03600.
Step 6: dCDP <=> dCTP. ATP + dCDP <=> ADP + dCTP (R02326, EC 2.7.4.6). Catalysed by nucleoside-diphosphate kinase: ndk.
Step 7: New starting compound: UDP <=> dUDP. dUDP + Thioredoxin disulfide + H2O <=> Thioredoxin + UDP (R02018, EC 1.17.4.1). Catalysed by ribonucleoside-diphosphate reductase alpha chain: HBDW_03590; ribonucleoside-diphosphate reductase beta chain: HBDW_03600.
Step 8: dUDP <=> dUTP. ATP + dUDP <=> ADP + dUTP (R02331, EC 2.7.4.6). Catalysed by nucleoside-diphosphate kinase: ndk.

Reaction sequence 2
Step 1: UDP <=> dUDP. Reaction R02018 (HBDW_03590, HBDW_03600), as in step 7 of reaction sequence 1.
Step 2: dUDP <=> dUTP. Reaction R02331 (ndk), as in step 8 of reaction sequence 1.
Step 3: dUTP => dUMP. dUTP + H2O <=> dUMP + Diphosphate (R02100, EC 3.6.1.23). Catalysed by dUTP diphosphatase: dut (HBDW_12960).
Step 4: dUMP => dTMP. dUMP + 5,10-Methylenetetrahydrofolate <=> Dihydrofolate + dTMP (R02101, EC 2.1.1.45). Catalysed by thymidylate synthase: HBDW_35740.
Step 5: dTMP => dTDP. ATP + dTMP <=> ADP + dTDP (R02094, EC 2.7.4.9). Catalysed by dTMP kinase: tmk (HBDW_27790).
Step 6: dTDP <=> dTTP. ATP + dTDP <=> ADP + dTTP (R02093, EC 2.7.4.6). Catalysed by nucleoside-diphosphate kinase: ndk.

Reaction sequence 3
Step 1: IMP => Xanthosine 5'-phosphate. IMP + NAD+ + H2O <=> Xanthosine 5'-phosphate + NADH + H+ (R01130, EC 1.1.1.205). Catalysed by IMP dehydrogenase: guaB (HBDW_21420).
Step 2: Xanthosine 5'-phosphate => GMP. ATP + Xanthosine 5'-phosphate + Ammonia <=> AMP + Diphosphate + GMP (R01230, EC 6.3.5.2). Catalysed by GMP synthase (glutamine-hydrolysing): HBDW_00460, guaA (HBDW_21430), HBDW_21700. Alternatively: ATP + Xanthosine 5'-phosphate + L-Glutamine + H2O <=> AMP + Diphosphate + GMP + L-Glutamate (R01231, EC 6.3.5.2). Catalysed by GMP synthase (glutamine-hydrolysing): HBDW_00460, guaA, HBDW_21700.
Step 3: GMP <=> GDP. ATP + GMP <=> ADP + GDP (R00332, EC 2.7.4.8). Catalysed by guanylate kinase: gmk (HBDW_20660).
Step 4: GDP <=> GTP. ATP + GDP <=> ADP + GTP (R00330, EC 2.7.4.6). Catalysed by nucleoside-diphosphate kinase: ndk.

Reaction sequence 4
Step 1: UMP <=> UDP. ATP + UMP <=> ADP + UDP (R00158, EC 2.7.4.22). Catalysed by uridylate kinase: pyrH (HBDW_21140).
Step 2: UDP <=> UTP. ATP + UDP <=> ADP + UTP (R00156, EC 2.7.4.6). Catalysed by nucleoside-diphosphate kinase: ndk.
Step 3: UTP => CTP. ATP + UTP + Ammonia <=> ADP + Orthophosphate + CTP (R00571, EC 6.3.4.2). Catalysed by CTP synthase: HBDW_29070. Alternatively: ATP + UTP + L-Glutamine + H2O <=> ADP + Orthophosphate + CTP + L-Glutamate (R00573, EC 6.3.4.2). Catalysed by CTP synthase: HBDW_29070.
Step 4: CTP <=> CDP. ATP + CDP <=> ADP + CTP (R00570, EC 2.7.4.6). Catalysed by nucleoside-diphosphate kinase: ndk.

Reaction sequence 5 (genes listed for only part of it)
Step 1: AMP => IMP. Reaction R00181. No gene is listed for this step.
Step 2: IMP => Inosine. IMP + H2O <=> Inosine + Orthophosphate (R01126, EC 3.1.3.5). Catalysed by 5'-nucleotidase: HBDW_43730; 5'/3'-nucleotidase: surE (HBDW_30810).
Step 3: From the substrate of step 1: AMP => Adenosine. AMP + H2O <=> Adenosine + Orthophosphate (R00183, EC 3.1.3.5). Catalysed by 5'-nucleotidase: HBDW_43730; 5'/3'-nucleotidase: surE.
Step 4: Adenosine => Inosine. Adenosine + H2O <=> Inosine + Ammonia (R01560, EC 3.5.4.4). Catalysed by purine-nucleoside/S-methyl-5'-thioadenosine phosphorylase / adenosine deaminase: pgeF (HBDW_31260).
Step 5: Inosine <=> Hypoxanthine. Inosine + Orthophosphate <=> Hypoxanthine + alpha-D-Ribose 1-phosphate (R01863, EC 2.4.2.1). Catalysed by purine-nucleoside/S-methyl-5'-thioadenosine phosphorylase / adenosine deaminase: pgeF; purine/pyrimidine-nucleoside phosphorylase: HBDW_13270.
Step 6: Hypoxanthine => Xanthine. Hypoxanthine + NAD+ + H2O <=> Xanthine + NADH + H+ (R01768, EC 1.17.1.4). Catalysed by xanthine dehydrogenase small subunit: xdhA (HBDW_33610); xanthine dehydrogenase large subunit: xdhB (HBDW_33620).
Step 7: Xanthine => Urate. Xanthine + NAD+ + H2O <=> Urate + NADH + H+ (R02103, EC 1.17.1.4). Catalysed by xanthine dehydrogenase small subunit: xdhA; xanthine dehydrogenase large subunit: xdhB.

Reaction sequence 6
Step 1: IMP => N6-(1,2-Dicarboxyethyl)-AMP. GTP + IMP + L-Aspartate <=> GDP + Orthophosphate + N6-(1,2-Dicarboxyethyl)-AMP (R01135, EC 6.3.4.4). Catalysed by adenylosuccinate synthase: HBDW_30610.
Step 2: N6-(1,2-Dicarboxyethyl)-AMP => AMP. N6-(1,2-Dicarboxyethyl)-AMP <=> Fumarate + AMP (R01083, EC 4.3.2.2). Catalysed by adenylosuccinate lyase: purB (HBDW_06670).
Step 3: AMP <=> ADP. ATP + AMP <=> 2 ADP (R00127, EC 2.7.4.3). Catalysed by adenylate kinase: adk (HBDW_09980).
Step 4: ADP <=> ATP. ATP + NDP <=> ADP + Nucleoside triphosphate (R00331, EC 2.7.4.6). Catalysed by nucleoside-diphosphate kinase: ndk.

Reaction sequence 7
Step 1: GMP => Guanosine. GMP + H2O <=> Guanosine + Orthophosphate (R01227, EC 3.1.3.5). Catalysed by 5'-nucleotidase: HBDW_43730; 5'/3'-nucleotidase: surE.
Step 2: Guanosine <=> Guanine. Guanosine + Orthophosphate <=> Guanine + alpha-D-Ribose 1-phosphate (R02147, EC 2.4.2.1). Catalysed by purine-nucleoside/S-methyl-5'-thioadenosine phosphorylase / adenosine deaminase: pgeF; purine/pyrimidine-nucleoside phosphorylase: HBDW_13270.
Step 3: Guanine => Xanthine. Guanine + H2O <=> Xanthine + Ammonia (R01676, EC 3.5.4.3). Catalysed by guanine deaminase: guaD (HBDW_33640).
Step 4: Xanthine => Urate. Reaction R02103 (xdhA, xdhB), as in step 7 of reaction sequence 5.

Further reactions
* AMP => Adenine. AMP + H2O <=> Adenine + D-Ribose 5-phosphate (R00182, EC 3.2.2.4). Catalysed by AMP nucleosidase: HBDW_40340.
* Adenine => Hypoxanthine. Adenine + H2O <=> Hypoxanthine + Ammonia (R01244, EC 3.5.4.2). Catalysed by adenine deaminase: HBDW_43940.
* dGTP => Deoxyguanosine. dGTP + H2O <=> Deoxyguanosine + Triphosphate (R01856, EC 3.1.5.1). Catalysed by dGTPase: HBDW_43210.
* dGMP => Deoxyguanosine. dGMP + H2O <=> Deoxyguanosine + Orthophosphate (R01968, EC 3.1.3.5). Catalysed by 5'-nucleotidase: HBDW_43730; 5'/3'-nucleotidase: surE.
* dGMP <=> dGDP. ATP + dGMP <=> ADP + dGDP (R02090, EC 2.7.4.8). Catalysed by guanylate kinase: gmk.
* Uracil => UMP. UMP + Diphosphate <=> Uracil + 5-Phospho-alpha-D-ribose 1-diphosphate (R00966, EC 2.4.2.9). Catalysed by uracil phosphoribosyltransferase: upp (HBDW_06830); pyrimidine operon attenuation protein / uracil phosphoribosyltransferase: pyrR (HBDW_04470).
* UMP => Uridine. UMP + H2O <=> Uridine + Orthophosphate (R00963, EC 3.1.3.5). Catalysed by 5'-nucleotidase: HBDW_43730; 5'/3'-nucleotidase: surE.
* Uridine <=> Uracil. Uridine + Orthophosphate <=> Uracil + alpha-D-Ribose 1-phosphate (R01876, EC 2.4.2.2). Catalysed by purine/pyrimidine-nucleoside phosphorylase: HBDW_13270.
* CMP => Cytidine. CMP + H2O <=> Cytidine + Orthophosphate (R00511, EC 3.1.3.5). Catalysed by 5'-nucleotidase: HBDW_43730; 5'/3'-nucleotidase: surE.
* CMP <=> CDP. ATP + CMP <=> ADP + CDP (R00512, EC 2.7.4.25). Catalysed by CMP/dCMP kinase: cmk (HBDW_37930).
* Cytidine <=> Cytosine. Cytidine + Orthophosphate <=> Cytosine + alpha-D-Ribose 1-phosphate (R02296, EC 2.4.2.2). Catalysed by purine/pyrimidine-nucleoside phosphorylase: HBDW_13270.
* dUMP => dUDP. ATP + dUMP <=> ADP + dUDP (R02098, EC 2.7.4.9). Catalysed by dTMP kinase: tmk.
* dUMP => Deoxyuridine. dUMP + H2O <=> Deoxyuridine + Orthophosphate (R02102, EC 3.1.3.5). Catalysed by 5'-nucleotidase: HBDW_43730; 5'/3'-nucleotidase: surE.
* dCMP => Deoxycytidine. dCMP + H2O <=> Deoxycytidine + Orthophosphate (R01664, EC 3.1.3.5). Catalysed by 5'-nucleotidase: HBDW_43730; 5'/3'-nucleotidase: surE.
* dCMP <=> dCDP. ATP + dCMP <=> ADP + dCDP (R01665, EC 2.7.4.25). Catalysed by CMP/dCMP kinase: cmk.
* dCTP => dUTP. dCTP + H2O <=> dUTP + Ammonia (R02325, EC 3.5.4.13). Catalysed by dCTP deaminase: dcd (HBDW_35850).
* dTMP => Thymidine. dTMP + H2O <=> Thymidine + Orthophosphate (R01569, EC 3.1.3.5). Catalysed by 5'-nucleotidase: HBDW_43730; 5'/3'-nucleotidase: surE.
* Thymidine <=> Thymine. Thymidine + Orthophosphate <=> Thymine + 2-Deoxy-D-ribose 1-phosphate (R01570, EC 2.4.2.2). Catalysed by purine/pyrimidine-nucleoside phosphorylase: HBDW_13270.
* dTTP => dTMP. dTTP + H2O <=> dTMP + Diphosphate (R11323, EC 3.6.1.-). Catalysed by nucleoside triphosphate pyrophosphatase: HBDW_36710.
* Adenosine <=> AMP. ATP + Adenosine <=> ADP + AMP (R00185, EC 2.7.1.20). Catalysed by adenosine kinase: HBDW_03640.
* Adenosine <=> Adenine. Adenosine + Orthophosphate <=> Adenine + alpha-D-Ribose 1-phosphate (R01561, EC 2.4.2.1). Catalysed by purine-nucleoside/S-methyl-5'-thioadenosine phosphorylase / adenosine deaminase: pgeF; purine/pyrimidine-nucleoside phosphorylase: HBDW_13270.
* Xanthosine 5'-phosphate => Xanthosine. Xanthosine 5'-phosphate + H2O <=> Xanthosine + Orthophosphate (R02719, EC 3.1.3.5). Catalysed by 5'-nucleotidase: HBDW_43730; 5'/3'-nucleotidase: surE.
* Xanthosine <=> Xanthine. Xanthosine + Orthophosphate <=> Xanthine + alpha-D-Ribose 1-phosphate (R02297, EC 2.4.2.1). Catalysed by purine/pyrimidine-nucleoside phosphorylase: HBDW_13270.
* UTP => UMP. UTP + H2O <=> UMP + Diphosphate (R00662, EC 3.6.1.-). Catalysed by nucleoside triphosphate pyrophosphatase: HBDW_36710.
* CTP => CMP. CTP + H2O <=> CMP + Diphosphate (R00515, EC 3.6.1.-). Catalysed by nucleoside triphosphate pyrophosphatase: HBDW_36710.
* XTP => Xanthosine 5'-phosphate. XTP + H2O <=> Xanthosine 5'-phosphate + Diphosphate (R02720, EC 3.6.1.66). Catalysed by XTP/dITP diphosphohydrolase: rdgB (HBDW_20690).
* dIDP <=> dITP. ATP + dIDP <=> ADP + dITP (R03530, EC 2.7.4.6). Catalysed by nucleoside-diphosphate kinase: ndk.
* dITP => 2'-Deoxyinosine 5'-phosphate. dITP + H2O <=> 2'-Deoxyinosine 5'-phosphate + Diphosphate (R03531, EC 3.6.1.66). Catalysed by XTP/dITP diphosphohydrolase: rdgB.
* 2'-Deoxyinosine 5'-phosphate => Deoxyinosine. 2'-Deoxyinosine 5'-phosphate + H2O <=> Deoxyinosine + Orthophosphate (R12958, EC 3.1.3.5). Catalysed by 5'-nucleotidase: HBDW_43730; 5'/3'-nucleotidase: surE.
* IDP <=> ITP. ATP + IDP <=> ADP + ITP (R00722, EC 2.7.4.6). Catalysed by nucleoside-diphosphate kinase: ndk.
* dAMP <=> dADP. ATP + dAMP <=> ADP + dADP (R01547, EC 2.7.4.3). Catalysed by adenylate kinase: adk.
* dAMP => Deoxyadenosine. dAMP + H2O <=> Deoxyadenosine + Orthophosphate (R02088, EC 3.1.3.5). Catalysed by 5'-nucleotidase: HBDW_43730; 5'/3'-nucleotidase: surE.

This pathway is Nucleotide metabolism - Herbaspirillum sp. DW155.
KEGG pathway hew01232
Class: Pathway map

Modules complete in this genome
* Adenine ribonucleotide biosynthesis, IMP => ADP,ATP (M00049)
* Guanine ribonucleotide biosynthesis, IMP => GDP,GTP (M00050)
* Pyrimidine ribonucleotide biosynthesis, UMP => UDP/UTP,CDP/CTP (M00052)
* Deoxyribonucleotide biosynthesis, ADP/GDP/CDP/UDP => dATP/dGTP/dCTP/dUTP (M00053)
* Pyrimidine deoxyribonucleotide biosynthesis, UDP => dTTP (M00938)
* Guanine ribonucleotide degradation, GMP => Urate (M00959)
* Adenine ribonucleotide degradation, AMP => Urate (M00958)
